2-Acyl-sn-glycero-3-phosphoethanolamine (N-C16:0) metabolism (SMP0709992)

Organism: Helicobacter pylori B38
Category: Metabolite Pathway / Metabolic
Propagated by homology from SMP0653518

Summary:
The metabolism of 1-Acyl-sn-glycero-3-phosphoethanolamine compounds represents a tightly coordinated sequence of biosynthetic and degradative processes that connect lipid metabolism with central carbon pathways such as glycolysis. The pathway typically begins with the formation of glycerol 3-phosphate, generated through the NADPH-dependent reduction of dihydroxyacetone phosphate (DHAP) by glycerol-3-phosphate dehydrogenase, linking the lipid pathway to glycolytic intermediates. This glycerol 3-phosphate then serves as a foundational scaffold for phospholipid biosynthesis. In the first acylation step, glycerol-3-phosphate acyltransferase transfers an acyl group from a corresponding acyl-CoA (such as lauroyl-, myristoyl-, or palmitoyl-CoA) to the sn-1 position, producing a lysophosphatidic acid (LysoPA) species. A second acyl chain, typically unsaturated, is added at the sn-2 position by 1-acylglycerol-3-phosphate O-acyltransferase, forming a fully acylated phosphatidic acid (PA). This PA is then activated by CDP-diglyceride synthetase using cytidine triphosphate (CTP) to yield CDP-diacylglycerol (CDP-DG), a key intermediate in the biosynthesis of phospholipids. Through the action of phosphatidylserine synthase, L-serine is incorporated to form phosphatidylserine (PS), which is subsequently decarboxylated by phosphatidylserine decarboxylase to produce phosphatidylethanolamine (PE). This PE can then undergo N-acylation of its ethanolamine headgroup, catalyzed by phospholipase A1, which transfers an additional acyl group (often saturated) from an acyl-CoA to form 1-Acyl-sn-glycero-3-phosphoethanolamine (N-acyl-PE). At this point, the N-acyl-PE molecule may function as a membrane-associated signaling or structural lipid. However, it can also be routed back into central metabolism. Glycerophosphoryl diester phosphodiesterase hydrolyzes the compound to yield 1-acyl-sn-glycerol 3-phosphate, ethanolamine, and a proton. The liberated ethanolamine is further catabolized by ethanolamine ammonia-lyase, which converts it into acetaldehyde and ammonia. Acetaldehyde is then oxidized by acetaldehyde dehydrogenase in the presence of NAD⁺ and Coenzyme A to form acetyl-CoA, a core metabolic intermediate that feeds directly into the TCA cycle or glycolysis via the acetyl-CoA.